Peptidoglycan biosynthesis in Bacteroidales bacterium Phil12
Subsystem of 1958820.0 (lanl/friendlyNets), a genome-scale metabolic model of Bacteroidales bacterium Phil12. It holds 6 reactions and 7 genes.
The model file names no subsystems; reactions are grouped by the subsystem or pathway that their identifiers have in BiGG, VMH, KEGG or MetaCyc, so a group may be only a fragment of its pathway.

1. Undecaprenyl-diphospho-N-acetylmuramoyl-(N-acetylglucosamine)-L-alanyl-gamma-D-glutamyl-L-lysyl-D-alanyl-D-alanine:ammonia ligase (ADP-forming), EC 6.3.5.-
   Undecaprenyl-diphospho-N-acetylmuramoyl-(N-acetylglucosamine)-L-alanyl-gamma-D-glutamyl-L-lysyl-D-alanyl-D-alanine + ATP + NH3 → Undecaprenyl-diphospho-N-acetylmuramoyl-(N-acetylglucosamine)-L-alanyl-D-isoglutaminyl-L-lysyl-D-alanyl-D-alanine + ADP + Phosphate + H+  (cytosol)
   Genes: MDA3823740.1

2. UDP-N-acetylmuramoyl-L-alanyl-D-glutamyl-L-lysine:alanyl-D-alanine, EC 6.3.2.10
   Ala-Ala + UDP-N-acetylmuramoyl-L-alanyl-gamma-D-glutamyl-L-lysine + ATP → ADP + Phosphate + H+ + UDPMurAc(oyl-L-Ala-D-gamma-Glu-L-Lys-D-Ala-D-Ala)  (cytosol)
   Genes: MDA3823062.1 or MDA3821583.1 or MDA3823487.1

3. UDPMurAc(oyl-L-Ala-D-gamma-Glu-L-Lys-D-Ala-D-Ala):undecaprenyl-phosphate phospho-N-acetylmuramoyl-pentapeptide-transferase, EC 2.7.8.13
   Undecaprenylphosphate + UDPMurAc(oyl-L-Ala-D-gamma-Glu-L-Lys-D-Ala-D-Ala) ⇌ MurAc(oyl-L-Ala-D-gamma-Glu-L-Lys-D-Ala-D-Ala)-diphospho- undecaprenol + UMP  (cytosol)
   Genes: MDA3821582.1 or MDA3823564.1

4. UDP-N-acetylmuramoyl-L-alanyl-gamma-D-glutamyl-meso-2,6-diaminopimeloyl-D-alanyl-D-alanine:undecaprenyl-phosphate phospho-N-acetylmuramoyl-pentapeptide-transferase, EC 2.7.8.13
   UDP-N-acetylmuramoyl-L-alanyl-D-glutamyl-6-carboxy-L-lysyl-D-alanyl- D-alanine + Undecaprenylphosphate ⇌ Undecaprenyl-diphospho-N-acetylmuramoyl-L-alanyl-D-glutamyl-meso-2-6-diaminopimeloyl-D-alanyl-D-alanine + UMP  (cytosol)
   Genes: MDA3821582.1 or MDA3823564.1

5. UDP-N-acetyl-D-glucosamine:undecaprenyl-diphospho-N-acetylmuramoyl-L-alanyl-gamma-D-glutamyl-meso-2,6-diaminopimeloyl-D-alanyl-D-alanine 4-beta-N-acetylglucosaminlytransferase, EC 2.4.1.227
   UDP-N-acetylglucosamine + Undecaprenyl-diphospho-N-acetylmuramoyl-L-alanyl-D-glutamyl-meso-2-6-diaminopimeloyl-D-alanyl-D-alanine → UDP + Undecaprenyl-diphospho-N-acetylmuramoyl--N-acetylglucosamine-L-ala-D-glu-meso-2-6-diaminopimeloyl-D-ala-D-ala  (cytosol)

6. Undecaprenyl-diphosphate phosphohydrolase, EC 3.6.1.27
   H2O + Bactoprenyl diphosphate → Phosphate + 2 H+ + Undecaprenylphosphate  (cytosol)
   Genes: MDA3822940.1

Genes: MDA3821582.1, MDA3823564.1, MDA3823740.1, MDA3823062.1, MDA3821583.1, MDA3823487.1, MDA3822940.1